Transport, Inner Membrane in Synechococcus sp. KORDI-49
Subsystem of KBase model GCF_000737575.1, a genome-scale metabolic model of Synechococcus sp. KORDI-49. It holds 7 reactions and 5 genes.
The model file names no subsystems; reactions are grouped by the subsystem or pathway that their identifiers have in BiGG, VMH, KEGG or MetaCyc, so a group may be only a fragment of its pathway.

1. ATP phosphohydrolase (disaccharide-importing), EC 3.6.3.18
   H2O [cytosol] + ATP [cytosol] + Amylotriose [extracellular space] => ADP [cytosol] + Phosphate [cytosol] + H+ [cytosol] + Amylotriose [cytosol]
   Genes: KR49_RS01595 and KR49_RS01585 and KR49_RS01590

2. ATP phosphohydrolase (polar-amino-acid-importing), EC 3.6.3.21
   H2O [cytosol] + ATP [cytosol] + L-Aspartate [extracellular space] => ADP [cytosol] + Phosphate [cytosol] + L-Aspartate [cytosol] + H+ [cytosol]
   Genes: KR49_RS03700

3. Maltose-ABC transport, EC 3.6.3.18, 3.6.3.19, 3.A.1.1.-
   H2O [cytosol] + ATP [cytosol] + Maltose [extracellular space] => ADP [cytosol] + Phosphate [cytosol] + H+ [cytosol] + Maltose [cytosol]
   Genes: KR49_RS01585 or (KR49_RS01595 and KR49_RS01590)

4. ATP phosphohydrolase (polar-amino-acid-importing), EC 3.6.3.21
   H2O [cytosol] + ATP [cytosol] + L-Glutamate [extracellular space] => ADP [cytosol] + Phosphate [cytosol] + L-Glutamate [cytosol] + H+ [cytosol]
   Genes: KR49_RS03700

5. Glycine betaine transport via ABC system, EC 3.A.1.12.-
   H2O [cytosol] + ATP [cytosol] + BET [extracellular space] => ADP [cytosol] + Phosphate [cytosol] + H+ [cytosol] + BET [cytosol]
   Genes: KR49_RS10870

6. nonpolar-amino-acid-transporting ATPase, EC 3.6.3.22
   H2O [cytosol] + ATP [cytosol] + L-Proline [extracellular space] => ADP [cytosol] + Phosphate [cytosol] + H+ [cytosol] + L-Proline [cytosol]
   Genes: KR49_RS10870

7. maltohexaose transport via ABC system
   H2O [cytosol] + ATP [cytosol] + Maltohexaose [extracellular space] => ADP [cytosol] + Phosphate [cytosol] + H+ [cytosol] + Maltohexaose [cytosol]
   Genes: KR49_RS01595 or KR49_RS01590 or KR49_RS01585

Genes: KR49_RS01595, KR49_RS01585, KR49_RS01590, KR49_RS03700, KR49_RS10870